iECH74115_1262 (pascalaldo/bigg_models_data): Transport, Outer Membrane Porin (part 1 of 2)
Organism: an organism or community that the file does not name
287 reactions and 6 genes.
The model file names no subsystems; reactions are grouped by the subsystem or pathway that their identifiers have in BiGG, VMH, KEGG or MetaCyc, so a group may be only a fragment of its pathway.

- (R)-Propane-1,2-diol [extracellular space] ⇌ (R)-Propane-1,2-diol [periplasm]. (R)-Propane-1,2-diol transport via diffusion (extracellular to periplasm), encoded by ECH74115_0286 or ECH74115_1090 or ECH74115_3353.
- (S)-Propane-1,2-diol [extracellular space] ⇌ (S)-Propane-1,2-diol [periplasm]. (S)-Propane-1,2-diol transport via diffusion (extracellular to periplasm), encoded by ECH74115_0286 or ECH74115_1090 or ECH74115_3353.
- 2',3'-Cyclic AMP [extracellular space] ⇌ 2',3'-Cyclic AMP [periplasm]. 23cAMP transport via diffusion (extracellular to periplasm), encoded by ECH74115_0286 or ECH74115_1090 or ECH74115_3353.
- 2',3'-Cyclic CMP [extracellular space] ⇌ 2',3'-Cyclic CMP [periplasm]. 23cCMP transport via diffusion (extracellular to periplasm), encoded by ECH74115_0286 or ECH74115_1090 or ECH74115_3353.
- 2',3'-Cyclic GMP [extracellular space] ⇌ 2',3'-Cyclic GMP [periplasm]. 23cGMP transport via diffusion (extracellular to periplasm), encoded by ECH74115_0286 or ECH74115_1090 or ECH74115_3353.
- 2',3'-Cyclic UMP [extracellular space] ⇌ 2',3'-Cyclic UMP [periplasm]. 23cUMP transport via diffusion (extracellular to periplasm), encoded by ECH74115_0286 or ECH74115_1090 or ECH74115_3353.
- 2,3-diaminopropionate [extracellular space] ⇌ 2,3-diaminopropionate [periplasm]. 2,3-diaminopropionate transport via diffusion, encoded by ECH74115_0286 or ECH74115_1090 or ECH74115_3353.
- meso-2,6-Diaminoheptanedioate [extracellular space] ⇌ meso-2,6-Diaminoheptanedioate [periplasm]. meso-2,6-Diaminoheptanedioate transport via diffusion (extracellular to periplasm), encoded by ECH74115_0286 or ECH74115_1090 or ECH74115_3353.
- 3,4-Dihydroxyphenylacetaldehyde [extracellular space] ⇌ 3,4-Dihydroxyphenylacetaldehyde [periplasm]. dihydroxyphenylacetaldehyde transport via diffusion (extracellular to periplasm), encoded by ECH74115_0286 or ECH74115_1090 or ECH74115_3353.
- 3'-AMP [extracellular space] ⇌ 3'-AMP [periplasm]. 3AMP transport via diffusion (extracellular to periplasm), encoded by ECH74115_0286 or ECH74115_1090 or ECH74115_3353.
- 3'-cmp [extracellular space] ⇌ 3'-cmp [periplasm]. 3CMP transport via diffusion (extracellular to periplasm), encoded by ECH74115_0286 or ECH74115_1090 or ECH74115_3353.
- 3'-GMP [extracellular space] ⇌ 3'-GMP [periplasm]. 3GMP transport via diffusion (extracellular to periplasm), encoded by ECH74115_1090 or ECH74115_3353 or ECH74115_0286.
- 3-Hydroxypropanoate [extracellular space] ⇌ 3-Hydroxypropanoate [periplasm]. 3-hydroxypropionate transport via diffusion (extracellular to periplasm), encoded by ECH74115_1090 or ECH74115_3353 or ECH74115_0286.
- L-alanine-D-glutamate-meso-2,6-diaminoheptanedioate [extracellular space] ⇌ L-alanine-D-glutamate-meso-2,6-diaminoheptanedioate [periplasm]. LalaDgluMdap (tripeptide) transport via diffusion (extracellular to periplasm), encoded by ECH74115_0286 or ECH74115_1090 or ECH74115_3353.
- 3'-UMP [extracellular space] ⇌ 3'-UMP [periplasm]. 3UMP transport via diffusion (extracellular to periplasm), encoded by ECH74115_0286 or ECH74115_1090 or ECH74115_3353.
- 4-Hydroxyphenylacetaldehyde [extracellular space] ⇌ 4-Hydroxyphenylacetaldehyde [periplasm]. 4-hydroxyphenylacetaldehyde transport via diffusion (extracellular to periplasm), encoded by ECH74115_0286 or ECH74115_1090 or ECH74115_3353.
- L-alanine-D-glutamate-meso-2,6-diaminoheptanedioate-D-alanine [extracellular space] ⇌ L-alanine-D-glutamate-meso-2,6-diaminoheptanedioate-D-alanine [periplasm]. LalaDgluMdapDala (pentapeptide) transport via diffusion (extracellular to periplasm), encoded by ECH74115_0286 or ECH74115_1090 or ECH74115_3353.
- 5-Dehydro-D-gluconate [extracellular space] ⇌ 5-Dehydro-D-gluconate [periplasm]. 5-Dehydro-D-gluconate transport via diffusion (extracellular to periplasm), encoded by ECH74115_0286 or ECH74115_1090 or ECH74115_3353.
- 5-Methylthio-D-ribose [extracellular space] ⇌ 5-Methylthio-D-ribose [periplasm]. 5-Methylthio-D-ribose transport via proton diffusion (extracellular to periplasm), encoded by ECH74115_1090 or ECH74115_3353 or ECH74115_0286.
- 4-Aminobutanoate [extracellular space] ⇌ 4-Aminobutanoate [periplasm]. 4-aminobutyrate transport via diffusion (extracellular to periplasm), encoded by ECH74115_0286 or ECH74115_1090 or ECH74115_3353.
- Acetoacetate [extracellular space] ⇌ Acetoacetate [periplasm]. acetoacetate transport via diffusion (extracellular to periplasm), encoded by ECH74115_0286 or ECH74115_1090 or ECH74115_3353.
- Acetaldehyde [extracellular space] ⇌ Acetaldehyde [periplasm]. acetaldehyde transport via diffusion (extracellular to periplasm), encoded by ECH74115_0286 or ECH74115_1090 or ECH74115_3353.
- N-Acetyl-D-galactosamine 1-phosphate [extracellular space] ⇌ N-Acetyl-D-galactosamine 1-phosphate [periplasm]. N-acetyl-D-galactosamine 1-phosphate transport via diffusion (extracellular to periplasm), encoded by ECH74115_0286 or ECH74115_1090 or ECH74115_3353.
- N-Acetyl-D-galactosamine [extracellular space] ⇌ N-Acetyl-D-galactosamine [periplasm]. N-acetyl-D-galactosamine transport via diffusion (extracellular to periplasm), encoded by ECH74115_0286 or ECH74115_1090 or ECH74115_3353.
- N-Acetyl-D-glucosamine 1-phosphate [extracellular space] ⇌ N-Acetyl-D-glucosamine 1-phosphate [periplasm]. N-acetyl-D-glucosamine 1-phosphate transport via diffusion (extracellular to periplasm), encoded by ECH74115_0286 or ECH74115_1090 or ECH74115_3353.
- N-Acetyl-D-glucosamine [extracellular space] ⇌ N-Acetyl-D-glucosamine [periplasm]. N-Acetyl-D-glucosamine transport via diffusion (extracellular to periplasm), encoded by ECH74115_0286 or ECH74115_1090 or ECH74115_3353.
- N-Acetyl-D-mannosamine [extracellular space] ⇌ N-Acetyl-D-mannosamine [periplasm]. N-acetyl-D-mannosamine transport via diffusion (extracellular to periplasm), encoded by ECH74115_0286 or ECH74115_1090 or ECH74115_3353.
- N-Acetylmuramate [extracellular space] → N-Acetylmuramate [periplasm]. N-acetylmuramate transport via diffusion (extracellular to periplasm), encoded by ECH74115_0286 or ECH74115_1090 or ECH74115_3353.
- O-Acetyl-L-serine [extracellular space] ⇌ O-Acetyl-L-serine [periplasm]. O-Acetyl-L-serine transport via diffusion (extracellular to periplasm), encoded by ECH74115_3353 or ECH74115_0286 or ECH74115_1090.
- Acetate [extracellular space] ⇌ Acetate [periplasm]. Acetate transport via diffusion (extracellular to periplasm), encoded by ECH74115_0286 or ECH74115_1090 or ECH74115_3353.
- Adenine [extracellular space] ⇌ Adenine [periplasm]. adenine transport via diffusion (extracellular to periplasm), encoded by ECH74115_0286 or ECH74115_1090 or ECH74115_3353.
- Agmatine [extracellular space] ⇌ Agmatine [periplasm]. agmatine transport via diffusion (extracellular to periplasm), encoded by ECH74115_0286 or ECH74115_1090 or ECH74115_3353.
- 2-Oxoglutarate [extracellular space] ⇌ 2-Oxoglutarate [periplasm]. alpha-ketoglutarate transport via diffusion (extracellular to periplasm), encoded by ECH74115_0286 or ECH74115_1090 or ECH74115_3353.
- D-Alanyl-D-alanine [extracellular space] ⇌ D-Alanyl-D-alanine [periplasm]. D-alanyl-D-alanine (DalaDala) transport via diffusion (extracellular to periplasm), encoded by ECH74115_0286 or ECH74115_1090 or ECH74115_3353.
- L-Alanine [extracellular space] ⇌ L-Alanine [periplasm]. L-alanine transport via diffusion (extracellular to periplasm), encoded by ECH74115_0286 or ECH74115_1090 or ECH74115_3353.
- Allantoin [extracellular space] ⇌ Allantoin [periplasm]. allantoin transport via diffusion (extracellular to periplasm), encoded by ECH74115_0286 or ECH74115_1090 or ECH74115_3353.
- D-Allose [extracellular space] ⇌ D-Allose [periplasm]. Allose transport via diffusion (extracellular to periplasm), encoded by ECH74115_0286 or ECH74115_1090 or ECH74115_3353.
- AMP [extracellular space] ⇌ AMP [periplasm]. AMP transport via diffusion (extracellular to periplasm), encoded by ECH74115_3353 or ECH74115_1090 or ECH74115_0286.
- N-Acetyl-D-glucosamine(anhydrous)N-Acetylmuramic acid [extracellular space] ⇌ N-Acetyl-D-glucosamine(anhydrous)N-Acetylmuramic acid [periplasm]. GlcNAc-anhMurNAc transport via diffusion (extracellular to periplasm), encoded by ECH74115_0286 or ECH74115_1090 or ECH74115_3353.
- Arbutin [extracellular space] → Arbutin [periplasm]. arbutin transport via diffusion (extracellular to periplasm), encoded by ECH74115_3353 or ECH74115_0286 or ECH74115_1090.
- L-Arabinose [extracellular space] ⇌ L-Arabinose [periplasm]. L-arabinose transport via diffusion (extracellular to periplasm), encoded by ECH74115_0286 or ECH74115_1090 or ECH74115_3353.
- L-Arginine [extracellular space] ⇌ L-Arginine [periplasm]. L-arginine transport via diffusion (extracellular to periplasm), encoded by ECH74115_0286 or ECH74115_1090 or ECH74115_3353.
- L-Ascorbate [extracellular space] ⇌ L-Ascorbate [periplasm]. L-ascorbate transport via diffusion (extracellular to periplasm), encoded by ECH74115_0286 or ECH74115_1090 or ECH74115_3353.
- L-Asparagine [extracellular space] ⇌ L-Asparagine [periplasm]. L-asparagine transport via diffusion (extracellular to periplasm), encoded by ECH74115_0286 or ECH74115_1090 or ECH74115_3353.
- arsenite [extracellular space] ⇌ arsenite [periplasm]. arsenite transport via diffusion (extracellular to periplasm), encoded by ECH74115_0286 or ECH74115_1090 or ECH74115_3353.
- L-Aspartate [extracellular space] ⇌ L-Aspartate [periplasm]. L-aspartate transport via diffusion (extracellular to periplasm), encoded by ECH74115_0286 or ECH74115_1090 or ECH74115_3353.
- beta-Alanine [extracellular space] ⇌ beta-Alanine [periplasm]. beta-alanine transport via diffusion (extracellular to periplasm), encoded by ECH74115_0286 or ECH74115_1090 or ECH74115_3353.
- Biotin [extracellular space] ⇌ Biotin [periplasm]. Biotin transport via diffusion (extracellular to periplasm), encoded by ECH74115_3353 or ECH74115_0286 or ECH74115_1090.
- butanesulfonate [extracellular space] ⇌ butanesulfonate [periplasm]. butanesulfonate transport via diffusion (extracellular to periplasm), encoded by ECH74115_0286 or ECH74115_1090 or ECH74115_3353.
- Butyrate (n-C4:0) [extracellular space] ⇌ Butyrate (n-C4:0) [periplasm]. Butyrate transport via diffusion (extracellular to periplasm), encoded by ECH74115_0286 or ECH74115_1090 or ECH74115_3353.
- Calcium [extracellular space] ⇌ Calcium [periplasm]. calcium (Ca+2) transport via diffusion (extracellular to periplasm) (EC 3.6.3.8), encoded by ECH74115_0286 or ECH74115_1090 or ECH74115_3353.
- Cadmium [extracellular space] ⇌ Cadmium [periplasm]. cadmium (Cd+2) transport via diffusion (extracellular to periplasm), encoded by ECH74115_0286 or ECH74115_1090 or ECH74115_3353.
- Cys-Gly [extracellular space] ⇌ Cys-Gly [periplasm]. L-Cysteinylglycine transport via diffusion (extracellular to periplasm), encoded by ECH74115_0286 or ECH74115_1090 or ECH74115_3353.
- Choline [extracellular space] ⇌ Choline [periplasm]. choline transport via diffusion (extracellular to periplasm), encoded by ECH74115_0286 or ECH74115_1090 or ECH74115_3353.
- N,N'-diacetylchitobiose [extracellular space] ⇌ N,N'-diacetylchitobiose [periplasm]. chitobiose transport via diffusion (extracellular to periplasm), encoded by ECH74115_3353 or ECH74115_1090 or ECH74115_0286.
- Citrate [extracellular space] ⇌ Citrate [periplasm]. citrate transport via diffusion (extracellular to periplasm), encoded by ECH74115_0286 or ECH74115_1090 or ECH74115_3353.
- Chloride [extracellular space] ⇌ Chloride [periplasm]. chloride (Cl-1) transport via diffusion (extracellular to periplasm), encoded by ECH74115_0286 or ECH74115_1090 or ECH74115_3353.
- CMP [extracellular space] ⇌ CMP [periplasm]. CMP transport via diffusion (extracellular to periplasm), encoded by ECH74115_0286 or ECH74115_1090 or ECH74115_3353.
- Chloramphenicol [extracellular space] ⇌ Chloramphenicol [periplasm]. Chloramphenicol transport via diffusion (extracellular to periplasm), encoded by ECH74115_3353 or ECH74115_1090 or ECH74115_0286.
- CO2 [extracellular space] ⇌ CO2 [periplasm]. CO2 transport via diffusion (extracellular to periplasm), encoded by ECH74115_0286 or ECH74115_1090 or ECH74115_3353.
- Co2+ [extracellular space] ⇌ Co2+ [periplasm]. cobalt (Co+2) transport via diffusion (extracellular to periplasm), encoded by ECH74115_0286 or ECH74115_1090 or ECH74115_3353.
- D-Carnitine [extracellular space] ⇌ D-Carnitine [periplasm]. D-carnitine transport via diffusion (extracellular to periplasm), encoded by ECH74115_3353 or ECH74115_1090 or ECH74115_0286.
- L-Carnitine [extracellular space] ⇌ L-Carnitine [periplasm]. L-carnitine transport via diffusion (extracellular to periplasm), encoded by ECH74115_0286 or ECH74115_1090 or ECH74115_3353.
- Cytosine [extracellular space] ⇌ Cytosine [periplasm]. cytosine transport via diffusion (extracellular to periplasm), encoded by ECH74115_0286 or ECH74115_1090 or ECH74115_3353.
- Cu2+ [extracellular space] ⇌ Cu2+ [periplasm]. copper (Cu+2) transport via diffusion (extracellular to periplasm), encoded by ECH74115_3353 or ECH74115_0286 or ECH74115_1090.
- Cu+ [extracellular space] ⇌ Cu+ [periplasm]. copper (Cu+1) transport via diffusion (extracellular to periplasm), encoded by ECH74115_0286 or ECH74115_1090 or ECH74115_3353.
- Hydrogen cyanide [extracellular space] ⇌ Hydrogen cyanide [periplasm]. Cyanide transport via diffusion (extracellular to periplasm), encoded by ECH74115_0286 or ECH74115_1090 or ECH74115_3353.
- Cyanate [extracellular space] ⇌ Cyanate [periplasm]. Cyanate transport via diffusion (extracellular to periplasm), encoded by ECH74115_0286 or ECH74115_1090 or ECH74115_3353.
- D-Cysteine [extracellular space] ⇌ D-Cysteine [periplasm]. D-cysteine transport via diffusion (extracellular to periplasm), encoded by ECH74115_0286 or ECH74115_1090 or ECH74115_3353.
- L-Cysteine [extracellular space] ⇌ L-Cysteine [periplasm]. L-cysteine transport via diffusion (extracellular to periplasm), encoded by ECH74115_0286 or ECH74115_1090 or ECH74115_3353.
- Cytidine [extracellular space] ⇌ Cytidine [periplasm]. cytidine transport via diffusion (extracellular to periplasm), encoded by ECH74115_0286 or ECH74115_1090 or ECH74115_3353.
- D-Alanine [extracellular space] ⇌ D-Alanine [periplasm]. D-Alanine transport via diffusion (extracellular to periplasm), encoded by ECH74115_0286 or ECH74115_1090 or ECH74115_3353.
- dAMP [extracellular space] ⇌ dAMP [periplasm]. dAMP transport via diffusion (extracellular to periplasm), encoded by ECH74115_0286 or ECH74115_1090 or ECH74115_3353.
- 1,5-Diaminopentane [extracellular space] ⇌ 1,5-Diaminopentane [periplasm]. 1,5-Diaminopentane transport via diffusion (extracellular to periplasm), encoded by ECH74115_0286 or ECH74115_1090 or ECH74115_3353.
- Decanoate (n-C10:0) [extracellular space] ⇌ Decanoate (n-C10:0) [periplasm]. Decanoate transport via diffusion (extracellular to periplasm), encoded by ECH74115_0286 or ECH74115_1090 or ECH74115_3353.
- dCMP [extracellular space] ⇌ dCMP [periplasm]. dCMP transport via diffusion (extracellular to periplasm), encoded by ECH74115_0286 or ECH74115_1090 or ECH74115_3353.
- 2-Dehydro-3-deoxy-D-gluconate [extracellular space] ⇌ 2-Dehydro-3-deoxy-D-gluconate [periplasm]. 2-dehydro-3-deoxy-D-gluconate transport via diffusion (extracellular to periplasm), encoded by ECH74115_1090 or ECH74115_3353 or ECH74115_0286.
- dGMP [extracellular space] ⇌ dGMP [periplasm]. dGMP transport via diffusion (extracellular to periplasm), encoded by ECH74115_0286 or ECH74115_1090 or ECH74115_3353.
- Deoxyguanosine [extracellular space] ⇌ Deoxyguanosine [periplasm]. deoxyguanosine transport via diffusion (extracellular to periplasm), encoded by ECH74115_0286 or ECH74115_1090 or ECH74115_3353.
- Dihydroxyacetone [extracellular space] ⇌ Dihydroxyacetone [periplasm]. Dihydroxyacetone transport via diffusion (extracellular to periplasm), encoded by ECH74115_0286 or ECH74115_1090 or ECH74115_3353.
- dIMP [extracellular space] ⇌ dIMP [periplasm]. dIMP transport via diffusion (extracellular to periplasm), encoded by ECH74115_0286 or ECH74115_1090 or ECH74115_3353.
- Deoxyinosine [extracellular space] ⇌ Deoxyinosine [periplasm]. deoxyinosine transport via diffusion (extracellular to periplasm), encoded by ECH74115_0286 or ECH74115_1090 or ECH74115_3353.
- Dimethyl sulfoxide [extracellular space] ⇌ Dimethyl sulfoxide [periplasm]. Dimethyl sulfoxide transport via diffusion (extracellular to periplasm), encoded by ECH74115_0286 or ECH74115_1090 or ECH74115_3353.
- Dimethyl sulfide [extracellular space] ⇌ Dimethyl sulfide [periplasm]. Dimethyl sulfide transport via diffusion (extracellular to periplasm), encoded by ECH74115_0286 or ECH74115_1090 or ECH74115_3353.
- Dopamine [extracellular space] ⇌ Dopamine [periplasm]. dopamine transport via diffusion (extracellular to periplasm), encoded by ECH74115_0286 or ECH74115_1090 or ECH74115_3353.
- doxorubicin [extracellular space] ⇌ doxorubicin [periplasm]. Doxorubicin transport via diffusion (extracellular to periplasm), encoded by ECH74115_3353 or ECH74115_1090 or ECH74115_0286.
- D-Serine [extracellular space] ⇌ D-Serine [periplasm]. D-serine transport via diffusion (extracellular to periplasm), encoded by ECH74115_0286 or ECH74115_1090 or ECH74115_3353.
- dTMP [extracellular space] ⇌ dTMP [periplasm]. dTMP transport via diffusion (extracellular to periplasm), encoded by ECH74115_0286 or ECH74115_1090 or ECH74115_3353.
- dUMP [extracellular space] ⇌ dUMP [periplasm]. dUMP transport via diffusion (extracellular to periplasm), encoded by ECH74115_0286 or ECH74115_1090 or ECH74115_3353.
- Ethanolamine [extracellular space] ⇌ Ethanolamine [periplasm]. ethanolamine transport via diffusion (extracellular), encoded by ECH74115_0286 or ECH74115_1090 or ECH74115_3353.
- ethanesulfonate [extracellular space] ⇌ ethanesulfonate [periplasm]. ethanesulfonate transport via diffusion (extracellular to periplasm), encoded by ECH74115_0286 or ECH74115_1090 or ECH74115_3353.
- Ethanol [extracellular space] ⇌ Ethanol [periplasm]. ethanol transport via diffusion (extracellular to periplasm), encoded by ECH74115_0286 or ECH74115_1090 or ECH74115_3353.
- D-Fructose 6-phosphate [extracellular space] ⇌ D-Fructose 6-phosphate [periplasm]. fructose 6-phosphate transport via diffusion (extracellular to periplasm), encoded by ECH74115_0286 or ECH74115_1090 or ECH74115_3353.
- Formaldehyde [extracellular space] ⇌ Formaldehyde [periplasm]. formaldehyde transport via diffusion (extracellular to periplasm), encoded by ECH74115_0286 or ECH74115_1090 or ECH74115_3353.
- Fe2+ [extracellular space] ⇌ Fe2+ [periplasm]. iron (II) transport via diffusion (extracellular to periplasm), encoded by ECH74115_0286 or ECH74115_1090 or ECH74115_3353.
- Fe3+ [extracellular space] ⇌ Fe3+ [periplasm]. iron (III) transport via diffusion (extracellular to periplasm), encoded by ECH74115_0286 or ECH74115_1090 or ECH74115_3353.
- Formate [extracellular space] ⇌ Formate [periplasm]. formate transport via diffusion (extracellular to periplasm), encoded by ECH74115_0286 or ECH74115_1090 or ECH74115_3353.
- fructoselysine [extracellular space] ⇌ fructoselysine [periplasm]. fructoselysine transporter via diffusion (extracellular), encoded by ECH74115_0286 or ECH74115_1090 or ECH74115_3353.
- D-Fructuronate [extracellular space] ⇌ D-Fructuronate [periplasm]. D-fructuronate transport via diffusion (extracellular), encoded by ECH74115_0286 or ECH74115_1090 or ECH74115_3353.
- D-Fructose [extracellular space] ⇌ D-Fructose [periplasm]. D-fructose transport via diffusion (extracellular to periplasm), encoded by ECH74115_0286 or ECH74115_1090 or ECH74115_3353.
- L-Fucose [extracellular space] ⇌ L-Fucose [periplasm]. L-fucose transport via diffusion (extracellular to periplasm), encoded by ECH74115_0286 or ECH74115_1090 or ECH74115_3353.
- Fumarate [extracellular space] ⇌ Fumarate [periplasm]. Fumarate transport via diffusion (extracellular to periplasm), encoded by ECH74115_0286 or ECH74115_1090 or ECH74115_3353.
- fusidic acid [extracellular space] ⇌ fusidic acid [periplasm]. Fusidic acid transport via diffusion (extracellular to periplasm), encoded by ECH74115_3353 or ECH74115_1090 or ECH74115_0286.
- D-Glucose 1-phosphate [extracellular space] ⇌ D-Glucose 1-phosphate [periplasm]. D-glucose 1-phosphate transport via diffusion, encoded by ECH74115_0286 or ECH74115_1090 or ECH74115_3353.
- sn-Glycero-3-phosphocholine [extracellular space] ⇌ sn-Glycero-3-phosphocholine [periplasm]. glycero-3-phosphocholine transport via diffusion (extracellular to periplasm), encoded by ECH74115_0286 or ECH74115_1090 or ECH74115_3353.
- sn-Glycero-3-phosphoethanolamine [extracellular space] ⇌ sn-Glycero-3-phosphoethanolamine [periplasm]. glycero-3-phosphoethanolamine transport via diffusion (extracellular to periplasm), encoded by ECH74115_1090 or ECH74115_3353 or ECH74115_0286.
- Glycerophosphoglycerol [extracellular space] ⇌ Glycerophosphoglycerol [periplasm]. glycerophoglycerol transport via diffusion (extracellular to periplasm), encoded by ECH74115_0286 or ECH74115_1090 or ECH74115_3353.
- sn-Glycero-3-phospho-1-inositol [extracellular space] ⇌ sn-Glycero-3-phospho-1-inositol [periplasm]. glycero-3-phospho-1-inositol transport via diffusion (extracellular to periplasm), encoded by ECH74115_0286 or ECH74115_1090 or ECH74115_3353.
- Glycerophosphoserine [extracellular space] ⇌ Glycerophosphoserine [periplasm]. glycerophosphserine transport via diffusion (extracellular to periplasm), encoded by ECH74115_0286 or ECH74115_1090 or ECH74115_3353.
- D-Glucose 6-phosphate [extracellular space] ⇌ D-Glucose 6-phosphate [periplasm]. glucose 6-phosphate transport via diffusion (extracellular to periplasm), encoded by ECH74115_0286 or ECH74115_1090 or ECH74115_3353.
- alpha-D-Galactose 1-phosphate [extracellular space] ⇌ alpha-D-Galactose 1-phosphate [periplasm]. D-galactose 1-phosphate transport via diffusion (extracellular to periplasm), encoded by ECH74115_0286 or ECH74115_1090 or ECH74115_3353.
- beta D-Galactose [extracellular space] ⇌ beta D-Galactose [periplasm]. beta D-galactose transport via diffusion (extracellular to periplasm), encoded by ECH74115_0286 or ECH74115_1090 or ECH74115_3353.
- L-Galactonate [extracellular space] ⇌ L-Galactonate [periplasm]. L-galactonate transport via diffusion (extracellular to periplasm), encoded by ECH74115_3353 or ECH74115_1090 or ECH74115_0286.
- D-Galactonate [extracellular space] ⇌ D-Galactonate [periplasm]. D-galactonate transport via diffusion (extracellular to periplasm), encoded by ECH74115_0286 or ECH74115_1090 or ECH74115_3353.
- D-Galactarate [extracellular space] ⇌ D-Galactarate [periplasm]. D-galactarte transport via diffusion (extracellular to periplasm), encoded by ECH74115_0286 or ECH74115_1090 or ECH74115_3353.
- Galactitol [extracellular space] ⇌ Galactitol [periplasm]. Galactitol transport via diffusion (extracellular to periplasm), encoded by ECH74115_0286 or ECH74115_1090 or ECH74115_3353.
- D-Galacturonate [extracellular space] ⇌ D-Galacturonate [periplasm]. D-galacturonate transport via diffusion (extracellular to periplasm), encoded by ECH74115_0286 or ECH74115_1090 or ECH74115_3353.
- D-Galactose [extracellular space] ⇌ D-Galactose [periplasm]. D-galactose transport via diffusion (extracellular to periplasm), encoded by ECH74115_0286 or ECH74115_1090 or ECH74115_3353.
- D-Glucosamine 6-phosphate [extracellular space] ⇌ D-Glucosamine 6-phosphate [periplasm]. D-glucosamine 6-phosphate transport via diffusion (extracellular to periplasm), encoded by ECH74115_0286 or ECH74115_1090 or ECH74115_3353.
- D-Glucosamine [extracellular space] ⇌ D-Glucosamine [periplasm]. D-glucosamine transport via diffusion (extracellular to periplasm), encoded by ECH74115_0286 or ECH74115_1090 or ECH74115_3353.
- gamma-butyrobetaine [extracellular space] ⇌ gamma-butyrobetaine [periplasm]. gamma-butyrobetaine transport via diffusion (extracellular to periplasm), encoded by ECH74115_0286 or ECH74115_1090 or ECH74115_3353.
- GDP [extracellular space] ⇌ GDP [periplasm]. GDP transport via diffusion (extracellular to periplasm), encoded by ECH74115_3353 or ECH74115_1090 or ECH74115_0286.
- D-Gluconate [extracellular space] ⇌ D-Gluconate [periplasm]. D-gluconate transport via diffusion (extracellular to periplasm), encoded by ECH74115_0286 or ECH74115_1090 or ECH74115_3353.
- D-Glucarate [extracellular space] ⇌ D-Glucarate [periplasm]. D-glucarate transport via diffusion (extracellular to periplasm), encoded by ECH74115_0286 or ECH74115_1090 or ECH74115_3353.
- D-Glucuronate 1-phosphate [extracellular space] ⇌ D-Glucuronate 1-phosphate [periplasm]. D-glucuronate 1-phosphate transport via diffusion (extracellular to periplasm), encoded by ECH74115_0286 or ECH74115_1090 or ECH74115_3353.
- D-Glucuronate [extracellular space] ⇌ D-Glucuronate [periplasm]. D-glucuronat transport via diffusion (extracellular to periplasm), encoded by ECH74115_0286 or ECH74115_1090 or ECH74115_3353.
- D-Glucose [extracellular space] ⇌ D-Glucose [periplasm]. glucose transport via diffusion (extracellular to periplasm), encoded by ECH74115_0286 or ECH74115_1090 or ECH74115_3353.
- L-Glutamine [extracellular space] ⇌ L-Glutamine [periplasm]. L-glutamine transport via diffusion (extracellular to periplasm), encoded by ECH74115_0286 or ECH74115_1090 or ECH74115_3353.
- L-Glutamate [extracellular space] ⇌ L-Glutamate [periplasm]. L-glutamate transport via diffusion (extracellular to periplasm), encoded by ECH74115_0286 or ECH74115_1090 or ECH74115_3353.
- D-Glyceraldehyde [extracellular space] ⇌ D-Glyceraldehyde [periplasm]. Glyceraldehyde transport via diffusion (extracellular to periplasm), encoded by ECH74115_0286 or ECH74115_1090 or ECH74115_3353.
- Glycine betaine [extracellular space] ⇌ Glycine betaine [periplasm]. Glycine betaine transport via diffusion (extracellular to periplasm), encoded by ECH74115_0286 or ECH74115_1090 or ECH74115_3353.
- Glycerol 2-phosphate [extracellular space] ⇌ Glycerol 2-phosphate [periplasm]. Glycerol-2-phosphate transport via diffusion (extracellular to periplasm), encoded by ECH74115_3353 or ECH74115_0286 or ECH74115_1090.
- Glycerol 3-phosphate [extracellular space] ⇌ Glycerol 3-phosphate [periplasm]. Glycerol-3-phosphate transport via diffusion (extracellular to periplasm), encoded by ECH74115_0286 or ECH74115_1090 or ECH74115_3353.
- (R)-Glycerate [extracellular space] ⇌ (R)-Glycerate [periplasm]. D-glycerate transport via diffusion (extracellular to periplasm), encoded by ECH74115_0286 or ECH74115_1090 or ECH74115_3353.
- Glycolate [extracellular space] ⇌ Glycolate [periplasm]. glycolate transport via diffusion (extracellular to periplasm), encoded by ECH74115_0286 or ECH74115_1090 or ECH74115_3353.
- Glycerol [extracellular space] ⇌ Glycerol [periplasm]. glycerol transport via diffusion (extracellular to periplasm), encoded by ECH74115_0286 or ECH74115_1090 or ECH74115_3353.
- Glycine [extracellular space] ⇌ Glycine [periplasm]. Glycine transport via diffusion (extracellular to periplasm), encoded by ECH74115_0286 or ECH74115_1090 or ECH74115_3353.
- GMP [extracellular space] ⇌ GMP [periplasm]. GMP transport via diffusion (extracellular to periplasm), encoded by ECH74115_3353 or ECH74115_0286 or ECH74115_1090.
- Guanosine [extracellular space] ⇌ Guanosine [periplasm]. guanosine transport via diffusion (extracellular to periplasm), encoded by ECH74115_0286 or ECH74115_1090 or ECH74115_3353.
- Oxidized glutathione [extracellular space] ⇌ Oxidized glutathione [periplasm]. glutathione (ox) transport via diffusion (extracellular to periplasm), encoded by ECH74115_0286 or ECH74115_1090 or ECH74115_3353.
- Reduced glutathione [extracellular space] ⇌ Reduced glutathione [periplasm]. glutathione transport via diffusion (extracellular to periplasm), encoded by ECH74115_0286 or ECH74115_1090 or ECH74115_3353.